tRNA charging in an organism or community that the file does not name
Subsystem of E. coli iJR904 (bioasp/meneco-pp), a genome-scale metabolic model of an organism or community that the file does not name. It holds 19 reactions.
The model file names no subsystems; reactions are grouped by the subsystem or pathway that their identifiers have in BiGG, VMH, KEGG or MetaCyc, so a group may be only a fragment of its pathway.

reaction | equation | compartment | EC | gene rule | PMID
Arginyl-tRNA synthetase | arg-L + ATP C10H12N5O13P3 + TRNA(Arg) => L-Arginyl-tRNA(Arg) + Diphosphate + AMP C10H12N5O7P | cytosol | 6.1.1.19 | - | -
Asparaginyl-tRNA synthetase | asn-L + ATP C10H12N5O13P3 + TRNA Asn C10H17O10PR2 => L-Asparaginyl-tRNA(Asn) + Diphosphate + AMP C10H12N5O7P | cytosol | 6.1.1.22 | - | -
Aspartyl-tRNA synthetase | asp-L + ATP C10H12N5O13P3 + TRNA(Asp) => L-Aspartyl-tRNA(Asp) + Diphosphate + AMP C10H12N5O7P | cytosol | 6.1.1.12, 6.1.1.23 | - | -
Glutaminyl-tRNA synthetase | ATP C10H12N5O13P3 + gln-L + TRNA(Gln) => L-Glutaminyl-tRNA(Gln) + Diphosphate + AMP C10H12N5O7P | cytosol | 6.1.1.18 | - | -
Glycyl-tRNA synthetase | ATP C10H12N5O13P3 + Glycine + TRNA(Gly) => Glycyl-tRNA(Gly) + Diphosphate + AMP C10H12N5O7P | cytosol | 6.1.1.14 | - | -
Histidyl-tRNA synthetase | ATP C10H12N5O13P3 + his-L + TRNA(His) => L-Histidyl-tRNA(His) + Diphosphate + AMP C10H12N5O7P | cytosol | 6.1.1.21 | - | -
Isoleucyl-tRNA synthetase | ATP C10H12N5O13P3 + ile-L + TRNA(Ile) => Diphosphate + AMP C10H12N5O7P + L-Isoleucyl-tRNA(Ile) | cytosol | 6.1.1.5 | - | -
Leucyl-tRNA synthetase | ATP C10H12N5O13P3 + leu-L + TRNA(Leu) => Diphosphate + L-Leucyl-tRNA(Leu) + AMP C10H12N5O7P | cytosol | 6.1.1.4 | - | -
Lysyl-tRNA synthetase | ATP C10H12N5O13P3 + lys-L + TRNA(Lys) => L-Lysine-tRNA (Lys) + Diphosphate + AMP C10H12N5O7P | cytosol | 6.1.1.6 | - | -
Methionyl-tRNA synthetase | ATP C10H12N5O13P3 + met-L + TRNA(Met) => L-Methionyl-tRNA (Met) + Diphosphate + AMP C10H12N5O7P | cytosol | 6.1.1.10 | - | -
Methionyl-tRNA formyltransferase | 10-Formyltetrahydrofolate + L-Methionyl-tRNA (Met) => H+ + N-Formylmethionyl-tRNA + 5,6,7,8-Tetrahydrofolate | cytosol | 2.1.2.9 | - | -
Prolyl-tRNA synthetase | ATP C10H12N5O13P3 + pro-L + TRNA(Pro) => L-Prolyl-tRNA(Pro) + Diphosphate + AMP C10H12N5O7P | cytosol | 6.1.1.15 | - | -
Seryl-tRNA synthetase | ATP C10H12N5O13P3 + ser-L + TRNA(Ser) => L-Seryl-tRNA(Ser) + Diphosphate + AMP C10H12N5O7P | cytosol | 6.1.1.11 | - | -
Seryl-tRNA synthetase (selenocystein) | ATP C10H12N5O13P3 + ser-L + TRNA(SeCys) => sertrna(sec) + Diphosphate + AMP C10H12N5O7P | cytosol | 6.1.1.11 | - | -
Selenocysteine synthase | Selenophosphate + sertrna(sec) => H+ + L-Selenocysteinyl-tRNA(Sec) + Phosphate | cytosol | 2.9.1.1 | - | -
Threonyl-tRNA synthetase | ATP C10H12N5O13P3 + thr-L + TRNA(Thr) => L-Threonyl-tRNA(Thr) + Diphosphate + AMP C10H12N5O7P | cytosol | 6.1.1.3 | - | -
Tryptophanyl-tRNA synthetase | ATP C10H12N5O13P3 + TRNA(Trp) + trp-L => L-Tryptophanyl-tRNA(Trp) + Diphosphate + AMP C10H12N5O7P | cytosol | 6.1.1.2 | - | -
Tyrosyl-tRNA synthetase | ATP C10H12N5O13P3 + TRNA(Tyr) + tyr-L => L-Tyrosyl-tRNA(Tyr) + Diphosphate + AMP C10H12N5O7P | cytosol | 6.1.1.1 | - | -
Valyl-tRNA synthetase | ATP C10H12N5O13P3 + TRNA(Val) + val-L => L-Valyl-tRNA(Val) + Diphosphate + AMP C10H12N5O7P | cytosol | 6.1.1.9 | - | -